AGORA2 Streptococcus pneumoniae CDC0288 04: Glutamate metabolism
Organism: Streptococcus pneumoniae CDC0288 04
6 reactions and 5 genes.

- D-Glutamate <=> L-glutamate in the cytosol. glutamate racemase (EC 5.1.1.3), encoded by 453364.9.1359.peg.
- 2-Oxoglutarate + L-alanine <=> L-glutamate + Pyruvate in the cytosol. L-Alanine Transaminase (EC 2.6.1.2), encoded by 453364.9.1584.peg.
- ATP + L-glutamate + Ammonium => ADP + L-glutamine + H+ + phosphate in the cytosol. Glutamine Synthetase (EC 6.3.1.2), encoded by 453364.9.124_18.peg.
- 2 L-glutamate + NADP+ <=> 2-Oxoglutarate + L-glutamine + H+ + NADPH in the cytosol. L-Glutamate:NADP+ oxidoreductase (transaminating) (EC 1.4.1.13), encoded by SP28804_RS08815 and unknown gene.
- L-glutamate + H2O + NADP+ <=> 2-Oxoglutarate + H+ + NADPH + Ammonium in the cytosol. glutamate dehydrogenase (NADP) (EC 1.4.1.4), encoded by 453364.9.757_8.peg.
- 1-Pyrroline-5-carboxylate + 2 H2O + NAD+ => L-glutamate + H+ + NADH in the cytosol. 1-pyrroline-5-carboxylate dehydrogenase (EC 1.5.1.12), no gene assigned.